Transport in an organism or community that the file does not name
Subsystem of EromaleaeSJ2008 (maureencarey/paradigm), a genome-scale metabolic model of an organism or community that the file does not name. It holds 98 reactions and 16 genes.
The model file names no subsystems; reactions are grouped by the subsystem or pathway that their identifiers have in BiGG, VMH, KEGG or MetaCyc, so a group may be only a fragment of its pathway.

reaction | equation | compartment | EC | gene rule | PMID
XYLabc: D-xylose transport via ABC system | ATP [cytosol] + H2O [cytosol] + D-Xylose [extracellular space] => ADP [cytosol] + H+ [cytosol] + Phosphate [cytosol] + D-Xylose [cytosol] | several | - | EROM_111470-t26_1-p1 | -
FE3abc: Iron (III) transport via ABC system | ATP [cytosol] + Iron (Fe3+) [extracellular space] + H2O [cytosol] => ADP [cytosol] + Iron (Fe3+) [cytosol] + H+ [cytosol] + Phosphate [cytosol] | several | 3.6.3.30 | EROM_111470-t26_1-p1 | -
NaKt_1: Na+/K+ Exchanging ATPase | ATP [cytosol] + H2O [cytosol] + Potassium [extracellular space] + Sodium [cytosol] => ADP [cytosol] + H+ [cytosol] + Potassium [cytosol] + Sodium [extracellular space] + Phosphate [cytosol] | several | 3.6.3.9 | EROM_090840-t26_1-p1 | -
CA2abc1: Calcium efflux  via ABC system | ATP [cytosol] + Calcium [cytosol] + H2O [cytosol] => ADP [cytosol] + Calcium [extracellular space] + H+ [cytosol] + Phosphate [cytosol] | several | 3.6.3.8 | EROM_020240-t26_1-p1 | -
FERRICHabc: Ferrichrome transport via ABC system | ATP [cytosol] + Ferrichrome C24H38FeN9O11 [extracellular space] + H2O [cytosol] => ADP [cytosol] + Ferrichrome C24H38FeN9O11 [cytosol] + H+ [cytosol] + Phosphate [cytosol] | several | - | EROM_080020-t26_1-p1 | -
ZNabc: Zinc transport via ABC system | ATP [cytosol] + H2O [cytosol] + Zinc [extracellular space] => ADP [cytosol] + H+ [cytosol] + Phosphate [cytosol] + Zinc [cytosol] | several | 3.6.3.5 | EROM_111470-t26_1-p1 | -
FE2abc: Iron (II) transport via ABC system | ATP [cytosol] + Fe2+ [extracellular space] + H2O [cytosol] => ADP [cytosol] + Fe2+ [cytosol] + H+ [cytosol] + Phosphate [cytosol] | several | - | EROM_081290-t26_1-p1 | -
MNabc: Manganese transport via ABC system | ATP [cytosol] + H2O [cytosol] + Manganese [extracellular space] => ADP [cytosol] + H+ [cytosol] + Manganese [cytosol] + Phosphate [cytosol] | several | 3.6.3.35 | EROM_111470-t26_1-p1 | -
NIabc: Nickel transport via ABC system | ATP [cytosol] + H2O [cytosol] + Nickel [extracellular space] => ADP [cytosol] + H+ [cytosol] + Nickel [cytosol] + Phosphate [cytosol] | several | 3.6.3.24 | EROM_030280-t26_1-p1 | -
ATPS1: H+-exporting ATPase | ATP [cytosol] + H2O [cytosol] + H+ [cytosol] => ADP [cytosol] + 2 H+ [extracellular space] + Phosphate [cytosol] | several | 3.6.3.6 | EROM_100920-t26_1-p1 and EROM_100920-t26_1-p1 | -
MSO3abc: Methanesulfonate transport via ABC system | ATP [cytosol] + H2O [cytosol] + Methanesulfonate [extracellular space] => ADP [cytosol] + H+ [cytosol] + Methanesulfonate [cytosol] + Phosphate [cytosol] | several | - | - | -
TAURabc: Taurine transport via ABC system | ATP [cytosol] + H2O [cytosol] + Taurine C2H7NO3S [extracellular space] => ADP [cytosol] + H+ [cytosol] + Phosphate [cytosol] + Taurine C2H7NO3S [cytosol] | several | 3.6.3.36 | - | -
ASPt2r: L aspartate reversible transport via proton symport | L-Aspartate [extracellular space] + H+ [extracellular space] => L-Aspartate [cytosol] + H+ [cytosol] | several | - | - | -
HISabc: L-histidine transport via ABC system | ATP [cytosol] + H2O [cytosol] + L-Histidine [extracellular space] => ADP [cytosol] + H+ [cytosol] + L-Histidine [cytosol] + Phosphate [cytosol] | several | 3.6.3.21 | - | -
MG2abc: Magnesium transport via ABC system | ATP [cytosol] + H2O [cytosol] + Magnesium [extracellular space] => ADP [cytosol] + H+ [cytosol] + Magnesium [cytosol] + Phosphate [cytosol] | several | 3.6.3.2 | - | -
HEMEti: Heme transport via ABC system | ATP [cytosol] + H2O [cytosol] + Protoheme C34H30FeN4O4 [extracellular space] => ADP [cytosol] + H+ [cytosol] + Protoheme C34H30FeN4O4 [cytosol] + Phosphate [cytosol] | several | 3.6.3.41 | - | -
GLNabc: L-glutamine transport via ABC system | ATP [cytosol] + L-Glutamine [extracellular space] + H2O [cytosol] => ADP [cytosol] + L-Glutamine [cytosol] + H+ [cytosol] + Phosphate [cytosol] | several | 3.6.3.21 | - | -
LCYSTabc: Cysteate transport via ABC system | L-Cysteate [extracellular space] + ATP [cytosol] + H2O [cytosol] => L-Cysteate [cytosol] + ADP [cytosol] + H+ [cytosol] + Phosphate [cytosol] | several | - | - | -
ATPS3r: ATP synthase three protons for one ATP | ADP [cytosol] + 3 H+ [extracellular space] + Phosphate [cytosol] => ATP [cytosol] + H2O [cytosol] + 2 H+ [cytosol] | several | - | - | -
METabc: L-methionine transport via ABC system | ATP [cytosol] + H2O [cytosol] + L-Methionine [extracellular space] => ADP [cytosol] + H+ [cytosol] + L-Methionine [cytosol] + Phosphate [cytosol] | several | - | - | -
HCO3abc: Bicarbonate transport via ABC | ATP [cytosol] + H2O [cytosol] + Bicarbonate [extracellular space] => ADP [cytosol] + H+ [cytosol] + Bicarbonate [cytosol] + Phosphate [cytosol] | several | - | - | -
METDabc: D-methionine transport via ABC system | ATP [cytosol] + H2O [cytosol] + D-Methionine [extracellular space] => ADP [cytosol] + H+ [cytosol] + D-Methionine [cytosol] + Phosphate [cytosol] | several | - | - | -
MOBDabc: Molybdate transport via ABC system | ATP [cytosol] + H2O [cytosol] + Molybdate [extracellular space] => ADP [cytosol] + H+ [cytosol] + Molybdate [cytosol] + Phosphate [cytosol] | several | 3.6.3.29 | - | -
PPA_1: Pyrophosphate energized proton pump | H2O [cytosol] + Diphosphate [cytosol] => H+ [extracellular space] + 2 Phosphate [cytosol] | several | 3.6.1.1 | - | -
GLUt2r: L glutamate transport via proton symport  reversible | L-Glutamate [extracellular space] + H+ [extracellular space] => L-Glutamate [cytosol] + H+ [cytosol] | several | - | - | -
SULabc: Sulfate transport via ABC system | ATP [cytosol] + H2O [cytosol] + Sulfate [extracellular space] => ADP [cytosol] + H+ [cytosol] + Phosphate [cytosol] + Sulfate [cytosol] | several | 3.6.3.25 | - | -
MNt2: Manganese transport in via proton symport | H+ [extracellular space] + Manganese [extracellular space] => H+ [cytosol] + Manganese [cytosol] | several | - | - | -
ACOLIPAabctexc: Arabinose modified core oligosaccharide lipid A transport via ABC system (periplasm to extracellular) | 4-Amino-4-deoxy-L-arabinose modified core oligosaccharide lipid A [extracellular space] + ATP [cytosol] + H2O [cytosol] => 4-Amino-4-deoxy-L-arabinose modified core oligosaccharide lipid A [cytosol] + ADP [cytosol] + H+ [cytosol] + Phosphate [cytosol] | several | - | EROM_101420-t26_1-p1 | -
UREAabcppc: Urea transport via ABC system (periplasm) | ATP [cytosol] + H2O [cytosol] + Urea [extracellular space] => ADP [cytosol] + H+ [cytosol] + Phosphate [cytosol] + Urea [cytosol] | several | - | EROM_070510-t26_1-p1 | -
ISETACabcppc: Isethionate transport via ABC system (periplasm) | ATP [cytosol] + H2O [cytosol] + Isethionic acid [extracellular space] => ADP [cytosol] + H+ [cytosol] + Isethionic acid [cytosol] + Phosphate [cytosol] | several | - | EROM_051230-t26_1-p1 or EROM_111470-t26_1-p1 | -
BUTSO3abcppc: Butanesulfonate transport via ABC system (periplasm) | ATP [cytosol] + Butanesulfonate [extracellular space] + H2O [cytosol] => ADP [cytosol] + Butanesulfonate [cytosol] + H+ [cytosol] + Phosphate [cytosol] | several | - | EROM_051230-t26_1-p1 or EROM_111470-t26_1-p1 | -
NO3abcppc: Nitrate transport via ABC system (periplasm) | ATP [cytosol] + H2O [cytosol] + Nitrate [extracellular space] => ADP [cytosol] + H+ [cytosol] + Nitrate [cytosol] + Phosphate [cytosol] | several | - | EROM_111470-t26_1-p1 | -
O16A4COLIPAabctexc: O16 antigen (x4) core oligosaccharide lipid A transport via ABC system (periplasm to extracellular) | ATP [cytosol] + H2O [cytosol] + (O16 antigen)x4 core oligosaccharide lipid A [extracellular space] => ADP [cytosol] + H+ [cytosol] + (O16 antigen)x4 core oligosaccharide lipid A [cytosol] + Phosphate [cytosol] | several | - | EROM_101420-t26_1-p1 | -
COLIPAPabctexc: Core oligosaccharide lipid A diphosphate transport via ABC system (periplasm to extracellular) | ATP [cytosol] + Core oligosaccharide lipid A diphosphate [extracellular space] + H2O [cytosol] => ADP [cytosol] + Core oligosaccharide lipid A diphosphate [cytosol] + H+ [cytosol] + Phosphate [cytosol] | several | - | EROM_101420-t26_1-p1 | -
PA161abcppc: Phosphatidate transport via ABC system (n-C16:1, periplasm) | ATP [cytosol] + H2O [cytosol] + 1,2-dihexadec-9-enoyl-sn-glycerol 3-phosphate [cytosol] => ADP [cytosol] + H+ [cytosol] + 1,2-dihexadec-9-enoyl-sn-glycerol 3-phosphate [extracellular space] + Phosphate [cytosol] | several | - | EROM_011250-t26_1-p1 or EROM_030140-t26_1-p1 or EROM_101120-t26_1-p1 or EROM_111080-t26_1-p1 | -
PG161abcppc: Phosphatidylglycerol transport via ABC system (n-C16:1, periplasm) | ATP [cytosol] + H2O [cytosol] + Phosphatidylglycerol (dihexadec-9-enoyl, n-C16:1) [cytosol] => ADP [cytosol] + H+ [cytosol] + Phosphatidylglycerol (dihexadec-9-enoyl, n-C16:1) [extracellular space] + Phosphate [cytosol] | several | - | EROM_011250-t26_1-p1 or EROM_030140-t26_1-p1 or EROM_101120-t26_1-p1 or EROM_111080-t26_1-p1 | -
PGP160abcppc: Phosphatidylglycerophosphate transport via ABC system (n-C16:0, periplasm) | ATP [cytosol] + H2O [cytosol] + Phosphatidylglycerophosphate (dihexadecanoyl, n-C16:0) [cytosol] => ADP [cytosol] + H+ [cytosol] + Phosphatidylglycerophosphate (dihexadecanoyl, n-C16:0) [extracellular space] + Phosphate [cytosol] | several | - | EROM_011250-t26_1-p1 or EROM_030140-t26_1-p1 or EROM_101120-t26_1-p1 or EROM_111080-t26_1-p1 | -
PGP181abcppc: Phosphatidylglycerophosphate transport via ABC system (n-C18:1, periplasm) | ATP [cytosol] + H2O [cytosol] + Phosphatidylglycerophosphate (dioctadec-11-enoyl, n-C18:1) [cytosol] => ADP [cytosol] + H+ [cytosol] + Phosphatidylglycerophosphate (dioctadec-11-enoyl, n-C18:1) [extracellular space] + Phosphate [cytosol] | several | - | EROM_011250-t26_1-p1 or EROM_030140-t26_1-p1 or EROM_101120-t26_1-p1 or EROM_111080-t26_1-p1 | -
PG141abcppc: Phosphatidylglycerol transport via ABC system (n-C14:1, periplasm) | ATP [cytosol] + H2O [cytosol] + Phosphatidylglycerol (ditetradec-7-enoyl, n-C14:1) [cytosol] => ADP [cytosol] + H+ [cytosol] + Phosphatidylglycerol (ditetradec-7-enoyl, n-C14:1) [extracellular space] + Phosphate [cytosol] | several | - | EROM_011250-t26_1-p1 or EROM_030140-t26_1-p1 or EROM_101120-t26_1-p1 or EROM_111080-t26_1-p1 | -
PG180abcppc: Phosphatidylglycerol transport via ABC system (n-C18:0, periplasm) | ATP [cytosol] + H2O [cytosol] + Phosphatidylglycerol (dioctadecanoyl, n-C18:0) [cytosol] => ADP [cytosol] + H+ [cytosol] + Phosphatidylglycerol (dioctadecanoyl, n-C18:0) [extracellular space] + Phosphate [cytosol] | several | - | EROM_011250-t26_1-p1 or EROM_030140-t26_1-p1 or EROM_101120-t26_1-p1 or EROM_111080-t26_1-p1 | -
ALAALAabcppc: D-alanyl-D-alanine (DalaDala) transport via ABC system (periplasm) | D-Alanyl-D-alanine [extracellular space] + ATP [cytosol] + H2O [cytosol] => ADP [cytosol] + D-Alanyl-D-alanine [cytosol] + H+ [cytosol] + Phosphate [cytosol] | several | - | EROM_111470-t26_1-p1 | -
PGP140abcppc: Phosphatidylglycerophosphate transport via ABC system (n-C14:0, periplasm) | ATP [cytosol] + H2O [cytosol] + Phosphatidylglycerophosphate (ditetradecanoyl, n-C14:0) [cytosol] => ADP [cytosol] + H+ [cytosol] + Phosphatidylglycerophosphate (ditetradecanoyl, n-C14:0) [extracellular space] + Phosphate [cytosol] | several | - | EROM_011250-t26_1-p1 or EROM_030140-t26_1-p1 or EROM_101120-t26_1-p1 or EROM_111080-t26_1-p1 | -
FACOAL100t2ppc: Fatty-acid-CoA ligase (decanoate transport via vectoral Co-A coupling) | ATP [cytosol] + CoA [cytosol] + Decanoate (n-C10:0) [extracellular space] + H+ [extracellular space] => AMP [cytosol] + Decanoyl-CoA (n-C10:0CoA) [cytosol] + H+ [cytosol] + Diphosphate [cytosol] | several | - | EROM_100770-t26_1-p1 or EROM_100790-t26_1-p1 | -
FACOAL161t2ppc: Fatty-acid-CoA ligase (hexadecenoate transport via vectoral Co-A coupling) | ATP [cytosol] + CoA [cytosol] + H+ [extracellular space] + Hexadecenoate (n-C16:1) [extracellular space] => AMP [cytosol] + H+ [cytosol] + Hexadecenoyl-CoA (n-C16:1CoA) [cytosol] + Diphosphate [cytosol] | several | - | EROM_100770-t26_1-p1 or EROM_100790-t26_1-p1 | -
ALLabcppc: D-allose transport via ABC system (periplasm) | D-Allose [extracellular space] + ATP [cytosol] + H2O [cytosol] => ADP [cytosol] + D-Allose [cytosol] + H+ [cytosol] + Phosphate [cytosol] | several | - | EROM_111470-t26_1-p1 | -
FACOAL180t2ppc: Fatty-acid-CoA ligase (octadecanoate transport via vectoral Co-A coupling) | ATP [cytosol] + CoA [cytosol] + H+ [extracellular space] + Octadecanoate (n-C18:0) [extracellular space] => AMP [cytosol] + H+ [cytosol] + Diphosphate [cytosol] + Stearoyl-CoA (n-C18:0CoA) [cytosol] | several | - | EROM_100770-t26_1-p1 or EROM_100790-t26_1-p1 | -
ECA4COLIPAabctexc: Enterobacterial common antigen (x4) core oligosaccharide lipid A transport via ABC system (periplasm to extracellular) | ATP [cytosol] + (enterobacterial common antigen)x4 core oligosaccharide lipid A [extracellular space] + H2O [cytosol] => ADP [cytosol] + (enterobacterial common antigen)x4 core oligosaccharide lipid A [cytosol] + H+ [cytosol] + Phosphate [cytosol] | several | - | EROM_101420-t26_1-p1 | -
ETHSO3abcppc: Ethanesulfonate transport via ABC system (periplasm) | ATP [cytosol] + Ethanesulfonate [extracellular space] + H2O [cytosol] => ADP [cytosol] + Ethanesulfonate [cytosol] + H+ [cytosol] + Phosphate [cytosol] | several | - | EROM_051230-t26_1-p1 or EROM_111470-t26_1-p1 | -
FE3Gabcppc: Iron (III) transport via ABC system (GTP) (periplasm) | Iron (Fe3+) [extracellular space] + GTP [cytosol] + H2O [cytosol] => Iron (Fe3+) [cytosol] + GDP [cytosol] + H+ [cytosol] + Phosphate [cytosol] | several | - | EROM_081290-t26_1-p1 | -
FACOAL120t2ppc: Fatty-acid-CoA ligase (dodecanoate transport via vectoral Co-A coupling) | ATP [cytosol] + CoA [cytosol] + Dodecanoate (n-C12:0) [extracellular space] + H+ [extracellular space] => AMP [cytosol] + Dodecanoyl-CoA (n-C12:0CoA) [cytosol] + H+ [cytosol] + Diphosphate [cytosol] | several | - | EROM_100770-t26_1-p1 or EROM_100790-t26_1-p1 | -
PA141abcppc: Phosphatidate transport via ABC system (n-C14:1, periplasm) | ATP [cytosol] + H2O [cytosol] + 1,2-ditetradec-7-enoyl-sn-glycerol 3-phosphate [cytosol] => ADP [cytosol] + H+ [cytosol] + 1,2-ditetradec-7-enoyl-sn-glycerol 3-phosphate [extracellular space] + Phosphate [cytosol] | several | - | EROM_011250-t26_1-p1 or EROM_030140-t26_1-p1 or EROM_101120-t26_1-p1 or EROM_111080-t26_1-p1 | -
FACOAL80t2ppc: Fatty-acid-CoA ligase (octanoate transport via vectoral Co-A coupling) | ATP [cytosol] + CoA [cytosol] + H+ [extracellular space] + Octanoate (n-C8:0) [extracellular space] => AMP [cytosol] + H+ [cytosol] + Octanoyl-CoA (n-C8:0CoA) [cytosol] + Diphosphate [cytosol] | several | - | EROM_100770-t26_1-p1 or EROM_100790-t26_1-p1 | -
GM1LIPAabcppc: Geobacter metallireucens modelified lipid A transport via ABC system (periplasm) | ATP [cytosol] + H2O [cytosol] + Heptosyl-glucosyl-heptosyl-heptosyl-kdo2-lipidA [cytosol] => ADP [cytosol] + H+ [cytosol] + Heptosyl-glucosyl-heptosyl-heptosyl-kdo2-lipidA [extracellular space] + Phosphate [cytosol] | several | - | EROM_011250-t26_1-p1 | -
GM2LIPAabcppc: Geobacter metallireucens modelified lipid A transport via ABC system (periplasm) | ATP [cytosol] + H2O [cytosol] + Heptosyl-glucosyl-heptosyl-heptosyl-kdo2-lipidA (glucosediamine) [cytosol] => ADP [cytosol] + H+ [cytosol] + Heptosyl-glucosyl-heptosyl-heptosyl-kdo2-lipidA (glucosediamine) [extracellular space] + Phosphate [cytosol] | several | - | EROM_011250-t26_1-p1 | -
PA140abcppc: Phosphatidate transport via ABC system (n-C14:0, periplasm) | ATP [cytosol] + H2O [cytosol] + 1,2-ditetradecanoyl-sn-glycerol 3-phosphate [cytosol] => ADP [cytosol] + H+ [cytosol] + 1,2-ditetradecanoyl-sn-glycerol 3-phosphate [extracellular space] + Phosphate [cytosol] | several | - | EROM_011250-t26_1-p1 or EROM_030140-t26_1-p1 or EROM_101120-t26_1-p1 or EROM_111080-t26_1-p1 | -
PA160abcppc: Phosphatidate transport via ABC system (n-C16:0, periplasm) | ATP [cytosol] + H2O [cytosol] + 1,2-dihexadecanoyl-sn-glycerol 3-phosphate [cytosol] => ADP [cytosol] + H+ [cytosol] + 1,2-dihexadecanoyl-sn-glycerol 3-phosphate [extracellular space] + Phosphate [cytosol] | several | - | EROM_011250-t26_1-p1 or EROM_030140-t26_1-p1 or EROM_101120-t26_1-p1 or EROM_111080-t26_1-p1 | -
TUNGSabcppc: Tungstate transport via ABC system (periplasm) | ATP [cytosol] + H2O [cytosol] + Tungstate [extracellular space] => ADP [cytosol] + H+ [cytosol] + Phosphate [cytosol] + Tungstate [cytosol] | several | - | EROM_070510-t26_1-p1 | -
PG160abcppc: Phosphatidylglycerol transport via ABC system (n-C16:0, periplasm) | ATP [cytosol] + H2O [cytosol] + Phosphatidylglycerol (dihexadecanoyl, n-C16:0) [cytosol] => ADP [cytosol] + H+ [cytosol] + Phosphatidylglycerol (dihexadecanoyl, n-C16:0) [extracellular space] + Phosphate [cytosol] | several | - | EROM_011250-t26_1-p1 or EROM_030140-t26_1-p1 or EROM_101120-t26_1-p1 or EROM_111080-t26_1-p1 | -
PG120abcppc: Phosphatidylglycerol transport via ABC system (n-C12:0, periplasm) | ATP [cytosol] + H2O [cytosol] + Phosphatidylglycerol (didodecanoyl, n-C12:0) [cytosol] => ADP [cytosol] + H+ [cytosol] + Phosphatidylglycerol (didodecanoyl, n-C12:0) [extracellular space] + Phosphate [cytosol] | several | - | EROM_011250-t26_1-p1 or EROM_030140-t26_1-p1 or EROM_101120-t26_1-p1 or EROM_111080-t26_1-p1 | -
PGP120abcppc: Phosphatidylglycerophosphate transport via ABC system (n-C12:0, periplasm) | ATP [cytosol] + H2O [cytosol] + Phosphatidylglycerophosphate (didodecanoyl, n-C12:0) [cytosol] => ADP [cytosol] + H+ [cytosol] + Phosphatidylglycerophosphate (didodecanoyl, n-C12:0) [extracellular space] + Phosphate [cytosol] | several | - | EROM_011250-t26_1-p1 or EROM_030140-t26_1-p1 or EROM_101120-t26_1-p1 or EROM_111080-t26_1-p1 | -
PG140abcppc: Phosphatidylglycerol transport via ABC system (n-C14:0, periplasm) | ATP [cytosol] + H2O [cytosol] + Phosphatidylglycerol (ditetradecanoyl, n-C14:0) [cytosol] => ADP [cytosol] + H+ [cytosol] + Phosphatidylglycerol (ditetradecanoyl, n-C14:0) [extracellular space] + Phosphate [cytosol] | several | - | EROM_011250-t26_1-p1 or EROM_030140-t26_1-p1 or EROM_101120-t26_1-p1 or EROM_111080-t26_1-p1 | -
PGP141abcppc: Phosphatidylglycerophosphate transport via ABC system (n-C14:1, periplasm) | ATP [cytosol] + H2O [cytosol] + Phosphatidylglycerophosphate (ditetradec-7-enoyl, n-C14:1) [cytosol] => ADP [cytosol] + H+ [cytosol] + Phosphatidylglycerophosphate (ditetradec-7-enoyl, n-C14:1) [extracellular space] + Phosphate [cytosol] | several | - | EROM_011250-t26_1-p1 or EROM_030140-t26_1-p1 or EROM_101120-t26_1-p1 or EROM_111080-t26_1-p1 | -
PG181abcppc: Phosphatidylglycerol transport via ABC system (n-C18:1, periplasm) | ATP [cytosol] + H2O [cytosol] + Phosphatidylglycerol (dioctadec-11-enoyl, n-C18:1) [cytosol] => ADP [cytosol] + H+ [cytosol] + Phosphatidylglycerol (dioctadec-11-enoyl, n-C18:1) [extracellular space] + Phosphate [cytosol] | several | - | EROM_011250-t26_1-p1 or EROM_030140-t26_1-p1 or EROM_101120-t26_1-p1 or EROM_111080-t26_1-p1 | -
SULFACabcppc: Sulfoacetate transport via ABC system (periplasm) | ATP [cytosol] + H2O [cytosol] + Sulfoacetate [extracellular space] => ADP [cytosol] + H+ [cytosol] + Phosphate [cytosol] + Sulfoacetate [cytosol] | several | - | EROM_051230-t26_1-p1 or EROM_111470-t26_1-p1 | -
PGP161abcppc: Phosphatidylglycerophosphate transport via ABC system (n-C16:1, periplasm) | ATP [cytosol] + H2O [cytosol] + Phosphatidylglycerophosphate (dihexadec-9-enoyl, n-C16:1) [cytosol] => ADP [cytosol] + H+ [cytosol] + Phosphatidylglycerophosphate (dihexadec-9-enoyl, n-C16:1) [extracellular space] + Phosphate [cytosol] | several | - | EROM_011250-t26_1-p1 or EROM_030140-t26_1-p1 or EROM_101120-t26_1-p1 or EROM_111080-t26_1-p1 | -
PGP180abcppc: Phosphatidylglycerophosphate transport via ABC system (n-C18:0, periplasm) | ATP [cytosol] + H2O [cytosol] + Phosphatidylglycerophosphate (dioctadecanoyl, n-C18:0) [cytosol] => ADP [cytosol] + H+ [cytosol] + Phosphatidylglycerophosphate (dioctadecanoyl, n-C18:0) [extracellular space] + Phosphate [cytosol] | several | - | EROM_011250-t26_1-p1 or EROM_030140-t26_1-p1 or EROM_101120-t26_1-p1 or EROM_111080-t26_1-p1 | -
ENLIPAabctexc: Phosphoethanolamine lipid A transport via ABC system (periplasm to extracellular) | ATP [cytosol] + Phosphoethanolamine KDO(2)-lipid (A) [extracellular space] + H2O [cytosol] => ADP [cytosol] + Phosphoethanolamine KDO(2)-lipid (A) [cytosol] + H+ [cytosol] + Phosphate [cytosol] | several | - | EROM_101420-t26_1-p1 | -
PA120abcppc: Phosphatidate transport via ABC system (n-C12:0, periplasm) | ATP [cytosol] + H2O [cytosol] + 1,2-didodecanoyl-sn-glycerol 3-phosphate [cytosol] => ADP [cytosol] + H+ [cytosol] + 1,2-didodecanoyl-sn-glycerol 3-phosphate [extracellular space] + Phosphate [cytosol] | several | - | EROM_011250-t26_1-p1 or EROM_030140-t26_1-p1 or EROM_101120-t26_1-p1 or EROM_111080-t26_1-p1 | -
PA180abcppc: Phosphatidate transport via ABC system (n-C18:0, periplasm) | ATP [cytosol] + H2O [cytosol] + 1,2-dioctadecanoyl-sn-glycerol 3-phosphate [cytosol] => ADP [cytosol] + H+ [cytosol] + 1,2-dioctadecanoyl-sn-glycerol 3-phosphate [extracellular space] + Phosphate [cytosol] | several | - | EROM_011250-t26_1-p1 or EROM_030140-t26_1-p1 or EROM_101120-t26_1-p1 or EROM_111080-t26_1-p1 | -
PA181abcppc: Phosphatidate transport via ABC system (n-C18:1, periplasm) | ATP [cytosol] + H2O [cytosol] + 1,2-dioctadec-11-enoyl-sn-glycerol 3-phosphate [cytosol] => ADP [cytosol] + H+ [cytosol] + 1,2-dioctadec-11-enoyl-sn-glycerol 3-phosphate [extracellular space] + Phosphate [cytosol] | several | - | EROM_011250-t26_1-p1 or EROM_030140-t26_1-p1 or EROM_101120-t26_1-p1 or EROM_111080-t26_1-p1 | -
FACOAL140t2ppc: Fatty-acid-CoA ligase (tetradecanoate transport via vectoral Co-A coupling) | ATP [cytosol] + CoA [cytosol] + H+ [extracellular space] + Tetradecanoate (n-C14:0) [extracellular space] => AMP [cytosol] + H+ [cytosol] + Diphosphate [cytosol] + Tetradecanoyl-CoA (n-C14:0CoA) [cytosol] | several | - | EROM_100770-t26_1-p1 or EROM_100790-t26_1-p1 | -
FACOAL141t2ppc: Fatty-acid-CoA ligase (tetradecenoate transport via vectoral Co-A coupling) | ATP [cytosol] + CoA [cytosol] + H+ [extracellular space] + Tetradecenoate (n-C14:1) [extracellular space] => AMP [cytosol] + H+ [cytosol] + Diphosphate [cytosol] + Tetradecenoyl-CoA (n-C14:1CoA) [cytosol] | several | - | EROM_100770-t26_1-p1 or EROM_100790-t26_1-p1 | -
FACOAL160t2ppc: Fatty-acid-CoA ligase (hexadecanoate transport via vectoral Co-A coupling) | ATP [cytosol] + CoA [cytosol] + H+ [extracellular space] + Hexadecanoate (n-C16:0) [extracellular space] => AMP [cytosol] + H+ [cytosol] + Palmitoyl-CoA (n-C16:0CoA) [cytosol] + Diphosphate [cytosol] | several | - | EROM_100770-t26_1-p1 or EROM_100790-t26_1-p1 | -
FACOAL181t2ppc: Fatty-acid-CoA ligase (octadecenoate transport via vectoral Co-A coupling) | ATP [cytosol] + CoA [cytosol] + H+ [extracellular space] + Octadecenoate (n-C18:1) [extracellular space] => AMP [cytosol] + H+ [cytosol] + Octadecenoyl-CoA (n-C18:1CoA) [cytosol] + Diphosphate [cytosol] | several | - | EROM_100770-t26_1-p1 or EROM_100790-t26_1-p1 | -
FACOAL60t2ppc: Fatty-acid-CoA ligase (hexanoate transport via vectoral Co-A coupling) | ATP [cytosol] + CoA [cytosol] + H+ [extracellular space] + Hexanoate (n-C6:0) [extracellular space] => AMP [cytosol] + H+ [cytosol] + Hexanoyl-CoA (n-C6:0CoA) [cytosol] + Diphosphate [cytosol] | several | - | EROM_100770-t26_1-p1 or EROM_100790-t26_1-p1 | -
Protein_t | protein [cytosol] => protein [extracellular] | several | - | - | -
ETHAPT: ethanolaminephosphotransferase | CDPethanolamine + 0.01 diacylglycerols (total) <=> CMP + H+ + 0.01 Phosphatidylethanolamine | cytosol | - | - | -
lipid5 | Phosphatidylethanolamine <=> Phosphatidylethanolamine (didodecanoyl, n-C12:0) + Phosphatidylethanolamine (ditetradecanoyl, n-C14:0) + Phosphatidylethanolamine (ditetradec-7-enoyl, n-C14:1) + Phosphatidylethanolamine (dihexadecanoyl, n-C16:0) + Phosphatidylethanolamine (dihexadec-9enoyl, n-C16:1) + Phosphatidylethanolamine (dioctadecanoyl, n-C18:0) + Phosphatidylethanolamine (dioctadec-11-enoyl, n-C18:1) | cytosol | - | - | -
PE120abcppc: Phosphatidylethanolamine transport via ABC system (n-C12:0, periplasm) | ATP [cytosol] + H2O [cytosol] + Phosphatidylethanolamine (didodecanoyl, n-C12:0) [cytosol] => ADP [cytosol] + H+ [cytosol] + Phosphatidylethanolamine (didodecanoyl, n-C12:0) [extracellular space] + Phosphate [cytosol] | several | - | EROM_011250-t26_1-p1 or EROM_030140-t26_1-p1 or EROM_101120-t26_1-p1 or EROM_111080-t26_1-p1 | -
PE140abcppc: Phosphatidylethanolamine transport via ABC system (n-C14:0, periplasm) | ATP [cytosol] + H2O [cytosol] + Phosphatidylethanolamine (ditetradecanoyl, n-C14:0) [cytosol] => ADP [cytosol] + H+ [cytosol] + Phosphatidylethanolamine (ditetradecanoyl, n-C14:0) [extracellular space] + Phosphate [cytosol] | several | - | EROM_011250-t26_1-p1 or EROM_030140-t26_1-p1 or EROM_101120-t26_1-p1 or EROM_111080-t26_1-p1 | -
PE141abcppc: Phosphatidylethanolamine transport via ABC system (n-C14:1, periplasm) | ATP [cytosol] + H2O [cytosol] + Phosphatidylethanolamine (ditetradec-7-enoyl, n-C14:1) [cytosol] => ADP [cytosol] + H+ [cytosol] + Phosphatidylethanolamine (ditetradec-7-enoyl, n-C14:1) [extracellular space] + Phosphate [cytosol] | several | - | EROM_011250-t26_1-p1 or EROM_030140-t26_1-p1 or EROM_101120-t26_1-p1 or EROM_111080-t26_1-p1 | -
PE160abcppc: Phosphatidylethanolamine transport via ABC system (n-C16:0, periplasm) | ATP [cytosol] + H2O [cytosol] + Phosphatidylethanolamine (dihexadecanoyl, n-C16:0) [cytosol] => ADP [cytosol] + H+ [cytosol] + Phosphatidylethanolamine (dihexadecanoyl, n-C16:0) [extracellular space] + Phosphate [cytosol] | several | - | EROM_011250-t26_1-p1 or EROM_030140-t26_1-p1 or EROM_101120-t26_1-p1 or EROM_111080-t26_1-p1 | -
PE161abcppc: Phosphatidylethanolamine transport via ABC system (n-C16:1, periplasm) | ATP [cytosol] + H2O [cytosol] + Phosphatidylethanolamine (dihexadec-9enoyl, n-C16:1) [cytosol] => ADP [cytosol] + H+ [cytosol] + Phosphatidylethanolamine (dihexadec-9enoyl, n-C16:1) [extracellular space] + Phosphate [cytosol] | several | - | EROM_011250-t26_1-p1 or EROM_030140-t26_1-p1 or EROM_101120-t26_1-p1 or EROM_111080-t26_1-p1 | -
PE180abcppc: Phosphatidylethanolamine transport via ABC system (n-C18:0, periplasm) | ATP [cytosol] + H2O [cytosol] + Phosphatidylethanolamine (dioctadecanoyl, n-C18:0) [cytosol] => ADP [cytosol] + H+ [cytosol] + Phosphatidylethanolamine (dioctadecanoyl, n-C18:0) [extracellular space] + Phosphate [cytosol] | several | - | EROM_011250-t26_1-p1 or EROM_030140-t26_1-p1 or EROM_101120-t26_1-p1 or EROM_111080-t26_1-p1 | -
PE181abcppc: Phosphatidylethanolamine transport via ABC system (n-C18:1, periplasm) | ATP [cytosol] + H2O [cytosol] + Phosphatidylethanolamine (dioctadec-11-enoyl, n-C18:1) [cytosol] => ADP [cytosol] + H+ [cytosol] + Phosphatidylethanolamine (dioctadec-11-enoyl, n-C18:1) [extracellular space] + Phosphate [cytosol] | several | - | EROM_011250-t26_1-p1 or EROM_030140-t26_1-p1 or EROM_101120-t26_1-p1 or EROM_111080-t26_1-p1 | -
r0963: Facilitated diffusion | Folate [extracellular space] <=> Folate [cytosol] | several | - | - | -
lipid3 | diacylglycerols (total) <=> 1 2 Diacyl sn glycerol didodecanoyl n C120 + 1 2 Diacyl sn glycerol ditetradecanoyl n C140 + 1 2 Diacyl sn glycerol ditetradec 7 enoyl n C141 + 1,2-Diacyl-sn-glycerol (dihexadecanoyl, n-C16:0) + 1 2 Diacyl sn glycerol dihexadec 9 enoyl n C161 + 1 2 Diacyl sn glycerol dioctadecanoyl n C180 + 1 2 Diacyl sn glycerol dioctadec 11 enoyl n C181 | cytosol | - | - | -
dgl_prod5 | 1,2-Diacyl-sn-glycerol (dihexadecanoyl, n-C16:0) => diacyl - phosphatidylglycerol (total) | cytosol | - | - | -
RIBabc: D-ribose transport via ABC system | ATP [cytosol] + H2O [cytosol] + D-Ribose [extracellular space] => ADP [cytosol] + H+ [cytosol] + Phosphate [cytosol] + D-Ribose [cytosol] | several | 3.6.3.17 | - | -
RIBabc1: D ribose transport out via ABC system | ATP [cytosol] + H2O [cytosol] + D-Ribose [cytosol] => ADP [cytosol] + H+ [cytosol] + Phosphate [cytosol] + D-Ribose [extracellular space] | several | - | - | -
LIPAabctexc: Lipid A transport via ABC system (periplasm to extracellular) | ATP [cytosol] + H2O [cytosol] + KDO(2)-lipid (A) [extracellular space] => ADP [cytosol] + H+ [cytosol] + KDO(2)-lipid (A) [cytosol] + Phosphate [cytosol] | several | - | EROM_101420-t26_1-p1 | -
LIPAabcppc: Lipid A transport via ABC system (periplasm) | ATP [cytosol] + H2O [cytosol] + KDO(2)-lipid (A) [cytosol] => ADP [cytosol] + H+ [cytosol] + KDO(2)-lipid (A) [extracellular space] + Phosphate [cytosol] | several | - | EROM_011250-t26_1-p1 or EROM_030140-t26_1-p1 or EROM_101120-t26_1-p1 or EROM_111080-t26_1-p1 | -
CLIPAabctexc: Cold lipid A transport via ABC system (periplasm to extracellular) | ATP [cytosol] + H2O [cytosol] + Cold adapted KDO(2)-lipid (A) [extracellular space] => ADP [cytosol] + H+ [cytosol] + Cold adapted KDO(2)-lipid (A) [cytosol] + Phosphate [cytosol] | several | - | EROM_101420-t26_1-p1 | -
LIPACabcppc: Lipid (cold) A transport via ABC system (periplasm) | ATP [cytosol] + H2O [cytosol] + Cold adapted KDO(2)-lipid (A) [cytosol] => ADP [cytosol] + H+ [cytosol] + Cold adapted KDO(2)-lipid (A) [extracellular space] + Phosphate [cytosol] | several | - | EROM_011250-t26_1-p1 or EROM_030140-t26_1-p1 or EROM_101120-t26_1-p1 or EROM_111080-t26_1-p1 | -
COLIPAabcppc: Core oligosaccharide lipid A transport via ABC system (periplasm) | ATP [cytosol] + Core oligosaccharide lipid A [cytosol] + H2O [cytosol] => ADP [cytosol] + Core oligosaccharide lipid A [extracellular space] + H+ [cytosol] + Phosphate [cytosol] | several | - | EROM_011250-t26_1-p1 or EROM_030140-t26_1-p1 or EROM_101120-t26_1-p1 or EROM_111080-t26_1-p1 | -
COLIPAabctexc: Core oligosaccharide lipid A transport via ABC system (periplasm to extracellular) | ATP [cytosol] + Core oligosaccharide lipid A [extracellular space] + H2O [cytosol] => ADP [cytosol] + Core oligosaccharide lipid A [cytosol] + H+ [cytosol] + Phosphate [cytosol] | several | - | EROM_101420-t26_1-p1 | -
K2L4Aabcppc: KDO(2)-lipid IV A transport via ABC system (periplasm) | ATP [cytosol] + H2O [cytosol] + KDO(2)-lipid IV(A) [cytosol] => ADP [cytosol] + H+ [cytosol] + KDO(2)-lipid IV(A) [extracellular space] + Phosphate [cytosol] | several | - | EROM_011250-t26_1-p1 or EROM_030140-t26_1-p1 or EROM_101120-t26_1-p1 or EROM_111080-t26_1-p1 | -
K2L4Aabctexc: KDO(2)-lipid IV A transport via ABC system (periplasm to extracellular) | ATP [cytosol] + H2O [cytosol] + KDO(2)-lipid IV(A) [extracellular space] => ADP [cytosol] + H+ [cytosol] + KDO(2)-lipid IV(A) [cytosol] + Phosphate [cytosol] | several | - | EROM_101420-t26_1-p1 | -